Riboflavin metabolism in Leadbettera azotonutricia ZAS-9
Subsystem of KBase model GCF_000214355.1, a genome-scale metabolic model of Leadbettera azotonutricia ZAS-9. It holds 9 reactions and 1 gene.
The model file names no subsystems; reactions are grouped by the subsystem or pathway that their identifiers have in BiGG, VMH, KEGG or MetaCyc, so a group may be only a fragment of its pathway.

- 3 H2O + GTP -> PPi + Formate + 3 H+ + 2,5-Diamino-6-(5'-phosphoribosylamino)-4-pyrimidineone in the cytosol. GTP 7,8-8,9-dihydrolase (diphosphate-forming) (EC 3.5.4.25), no gene assigned.
- H2O + H+ + 2,5-Diamino-6-(5'-phosphoribosylamino)-4-pyrimidineone -> NH3 + 5-Amino-6--5-phosphoribosylaminouracil in the cytosol. 2,5-Diamino-6-hydroxy-4-(5-phosphoribosylamino)-pyrimidine 2-aminohydrolase (EC 3.5.4.26), no gene assigned.
- NADPH + H+ + 5-Amino-6--5-phosphoribosylaminouracil -> NADP + 5-Amino-6--5-phosphoribitylaminouracil in the cytosol. 5-amino-6-(5-phosphoribitylamino)uracil:NADP+ 1'-oxidoreductase (EC 1.1.1.193), no gene assigned.
- H2O + 5-Amino-6--5-phosphoribitylaminouracil -> Phosphate + 4--1-D-Ribitylamino-5-aminouracil in the cytosol. pyrimidine phosphatase (EC 3.1.3.-, 3.1.3.104), no gene assigned.
- 4--1-D-Ribitylamino-5-aminouracil + 3-4-dihydroxy-2-butanone4-phosphate -> 2 H2O + Phosphate + H+ + 6-7-Dimethyl-8--1-D-ribityllumazine in the cytosol. 5-amino-6-(D-ribitylamino)uracil butanedionetransferase (EC 2.5.1.78), no gene assigned.
- H+ + 2 6-7-Dimethyl-8--1-D-ribityllumazine -> Riboflavin + 4--1-D-Ribitylamino-5-aminouracil in the cytosol. 6,7-Dimethyl-8-(1-D-ribityl)lumazine:6,7-dimethyl-8-(1-D-ribityl)lumazine 2,3-butanediyltransferase (EC 2.5.1.9), no gene assigned.
- ATP + Riboflavin <-> ADP + FMN + H+ in the cytosol. ATP:riboflavin 5'-phosphotransferase (EC 2.7.1.26), encoded by TREAZ_RS14485.
- ATP + FMN -> PPi + FAD in the cytosol. ATP:FMN adenylyltransferase (EC 2.7.7.2), encoded by TREAZ_RS14485.
- D-Ribulose5-phosphate -> Formate + H+ + 3-4-dihydroxy-2-butanone4-phosphate in the cytosol. D-ribulose 5-phosphate formate-lyase (L-3,4-dihydroxybutan-2-one 4-phosphate-forming) (EC 4.1.99.12), no gene assigned.